Mus musculus (SchroederLabWSU/ecMMU1868-TPS): Phenylalanine metabolism
Organism: Mus musculus
86 reactions and 33 genes.

- 3-(3-Hydroxy-Phenyl)Propionate + H+ + NADPH + Oxygen + 0.915963 prot_standard → 3-(3-Hydroxy-Phenyl)Propionate Hydroxy Derivative + H2O + NADP+ in the cytoplasm. Hydroxylation of 3- (3-Hydroxyphenyl)Propionate, no gene assigned.
- Trans-4-Coumarate + ATP + CoA + 0.915963 prot_standard → AMP + P-Coumaroyl Coenzyme A + Diphosphate in the cytoplasm. 4-Coumarate:Coa Ligase (AMP-Forming) (EC 6.2.1.12), no gene assigned.
- CoA + P-Coumaroyl Coenzyme A + H2O + NAD+ + 0.915963 prot_standard → 4-Hydroxybenzoyl Coenzyme A + Acetyl Coenzyme A + H+ + NADH in the cytoplasm. HMR 6785, no gene assigned.
- 4-Hydroxybenzoyl Coenzyme A + H2O + 0.915963 prot_standard → 4-Hydroxybenzoate + CoA + H+ in the cytoplasm. 4-Hydroxybenzoyl Coenzyme A Hydrolase, no gene assigned.
- (4-Hydroxyphenyl)Acetaldehyde + H2O + NAD+ + 1.15226 prot_Q3TX25 → 4-Hydroxyphenylacetate + 2 H+ + NADH in the cytoplasm. Aldehyde dehydrogenase  4 hydroxyphenylacetaldehyde  NAD (EC 1.2.1.53), encoded by Aldh3b1.
- (4-Hydroxyphenyl)Acetaldehyde + H2O + NAD+ + 0.610344 prot_B7ZN13 → 4-Hydroxyphenylacetate + 2 H+ + NADH in the cytoplasm. Aldehyde dehydrogenase  4 hydroxyphenylacetaldehyde  NAD (EC 1.2.1.53), encoded by Aldh3a1.
- (4-Hydroxyphenyl)Acetaldehyde + H2O + NAD+ + 0.630674 prot_A0A087WS45 → 4-Hydroxyphenylacetate + 2 H+ + NADH in the cytoplasm. Aldehyde dehydrogenase  4 hydroxyphenylacetaldehyde  NAD (EC 1.2.1.53), encoded by Aldh3b3.
- (4-Hydroxyphenyl)Acetaldehyde + H2O + NAD+ + 0.218037 prot_E9Q3E1 → 4-Hydroxyphenylacetate + 2 H+ + NADH in the cytoplasm. Aldehyde dehydrogenase  4 hydroxyphenylacetaldehyde  NAD (EC 1.2.1.53), encoded by Aldh3b2.
- (4-Hydroxyphenyl)Acetaldehyde + H2O + NAD+ + 3.24983 prot_Q3UIA4 → 4-Hydroxyphenylacetate + 2 H+ + NADH in the cytoplasm. Aldehyde dehydrogenase  4 hydroxyphenylacetaldehyde  NAD (EC 1.2.1.53), encoded by Aldh1a3.
- H2O + Metanephrine + Oxygen + 0.610375 prot_E9Q3X6 → 3-Methoxy-4-Hydroxyphenylglycolaldehyde + Hydrogen Peroxide + Methylammonium in the cytoplasm. L-Metanephrine:Oxygen Oxidoreductase (Deaminating) (Flavin-Containing), encoded by Maob.
- H2O + Metanephrine + Oxygen + 11.4691 prot_Q3TPD9 → 3-Methoxy-4-Hydroxyphenylglycolaldehyde + Hydrogen Peroxide + Methylammonium in the cytoplasm. L-Metanephrine:Oxygen Oxidoreductase (Deaminating) (Flavin-Containing), encoded by Maoa.
- 3,5-Diiodo-L-Thyronine + 3'-Phosphoadenylyl Sulfate + 0.2382 prot_Q9QWG7 → 3,5-Diiodo-L-Thyronine 4-O-Sulfate + H+ + Adenosine 3,5-Bismonophosphate in the cytoplasm. HMR 6844, encoded by Sult1b1.
- 3,5-Diiodo-L-Thyronine + 3'-Phosphoadenylyl Sulfate + 0.238554 prot_Q9D939 → 3,5-Diiodo-L-Thyronine 4-O-Sulfate + H+ + Adenosine 3,5-Bismonophosphate in the cytoplasm. HMR 6844, encoded by Sult1c2.
- 3,5-Diiodo-L-Thyronine + 3'-Phosphoadenylyl Sulfate + 27.6475 prot_D3Z2P8 → 3,5-Diiodo-L-Thyronine 4-O-Sulfate + H+ + Adenosine 3,5-Bismonophosphate in the cytoplasm. HMR 6844, encoded by Sult1a1.
- 3-Monoiodo-L-Thyronine + 3'-Phosphoadenylyl Sulfate + 0.2382 prot_Q9QWG7 → 3-Monoiodo-L-Thyronine 4-O-Sulfate + H+ + Adenosine 3,5-Bismonophosphate in the cytoplasm. HMR 6850, encoded by Sult1b1.
- 3-Monoiodo-L-Thyronine + 3'-Phosphoadenylyl Sulfate + 0.238554 prot_Q9D939 → 3-Monoiodo-L-Thyronine 4-O-Sulfate + H+ + Adenosine 3,5-Bismonophosphate in the cytoplasm. HMR 6850, encoded by Sult1c2.
- 3-Monoiodo-L-Thyronine + 3'-Phosphoadenylyl Sulfate + 27.6475 prot_D3Z2P8 → 3-Monoiodo-L-Thyronine 4-O-Sulfate + H+ + Adenosine 3,5-Bismonophosphate in the cytoplasm. HMR 6850, encoded by Sult1a1.
- ATP [mitochondrion] + CoA [mitochondrion] + Phenylacetate [mitochondrion] + 0.915963 prot_standard [cytoplasm] → AMP [mitochondrion] + Phenylacetyl Coenzyme A [mitochondrion] + Diphosphate [mitochondrion]. Phenylacetate Coenzyme A Ligase, Mitochondrial, no gene assigned.
- Glycine [mitochondrion] + Phenylacetyl Coenzyme A [mitochondrion] + 2.9599 prot_Q91XE0 [cytoplasm] → CoA [mitochondrion] + H+ [mitochondrion] + Phenylacetylglycine [mitochondrion]. Glycine N-phenylacetyltransferase (EC 2.3.1.13, 2.3.1.192), encoded by Glyat.
- CoA [mitochondrion] + H+ [mitochondrion] + Phenylacetylglycine [mitochondrion] + 0.631444 prot_Q91XE0 [cytoplasm] → Glycine [mitochondrion] + Phenylacetyl Coenzyme A [mitochondrion]. Glycine N-phenylacetyltransferase (reversible) (EC 2.3.1.13, 2.3.1.192), encoded by Glyat.
- H2O + NADP+ + Phenylacetaldehyde + 0.394003 prot_Q3TX25 → 2 H+ + NADPH + Phenylacetate in the cytoplasm. Aldehyde dehydrogenase (phenylacetaldehyde, NADP) (EC 1.2.1.19, 1.2.1.5), encoded by Aldh3b1.
- 2 H+ + NADPH + Phenylacetate + 0.328205 prot_Q3TX25 → H2O + NADP+ + Phenylacetaldehyde in the cytoplasm. Aldehyde dehydrogenase (phenylacetaldehyde, NADP) (reversible) (EC 1.2.1.19, 1.2.1.5), encoded by Aldh3b1.
- H2O + NADP+ + Phenylacetaldehyde + 0.306871 prot_B7ZN13 → 2 H+ + NADPH + Phenylacetate in the cytoplasm. Aldehyde dehydrogenase (phenylacetaldehyde, NADP) (EC 1.2.1.19, 1.2.1.5), encoded by Aldh3a1.
- 2 H+ + NADPH + Phenylacetate + 0.275054 prot_B7ZN13 → H2O + NADP+ + Phenylacetaldehyde in the cytoplasm. Aldehyde dehydrogenase (phenylacetaldehyde, NADP) (reversible) (EC 1.2.1.19, 1.2.1.5), encoded by Aldh3a1.
- H2O + NADP+ + Phenylacetaldehyde + 0.21988 prot_A0A087WS45 → 2 H+ + NADPH + Phenylacetate in the cytoplasm. Aldehyde dehydrogenase (phenylacetaldehyde, NADP) (EC 1.2.1.19, 1.2.1.5), encoded by Aldh3b3.
- 2 H+ + NADPH + Phenylacetate + 0.0887959 prot_A0A087WS45 → H2O + NADP+ + Phenylacetaldehyde in the cytoplasm. Aldehyde dehydrogenase (phenylacetaldehyde, NADP) (reversible) (EC 1.2.1.19, 1.2.1.5), encoded by Aldh3b3.
- H2O + NADP+ + Phenylacetaldehyde + 0.29435 prot_E9Q3E1 → 2 H+ + NADPH + Phenylacetate in the cytoplasm. Aldehyde dehydrogenase (phenylacetaldehyde, NADP) (EC 1.2.1.19, 1.2.1.5), encoded by Aldh3b2.
- 2 H+ + NADPH + Phenylacetate + 0.218037 prot_E9Q3E1 → H2O + NADP+ + Phenylacetaldehyde in the cytoplasm. Aldehyde dehydrogenase (phenylacetaldehyde, NADP) (reversible) (EC 1.2.1.19, 1.2.1.5), encoded by Aldh3b2.
- H2O + NADP+ + Phenylacetaldehyde + 3.24983 prot_Q3UIA4 → 2 H+ + NADPH + Phenylacetate in the cytoplasm. Aldehyde dehydrogenase (phenylacetaldehyde, NADP) (EC 1.2.1.19, 1.2.1.5), encoded by Aldh1a3.
- 2 H+ + NADPH + Phenylacetate + 3.24983 prot_Q3UIA4 → H2O + NADP+ + Phenylacetaldehyde in the cytoplasm. Aldehyde dehydrogenase (phenylacetaldehyde, NADP) (reversible) (EC 1.2.1.19, 1.2.1.5), encoded by Aldh1a3.
- H2O + NAD+ + Phenylacetaldehyde + 0.394003 prot_Q3TX25 → 2 H+ + NADH + Phenylacetate in the cytoplasm. Aldehyde dehydrogenase (phenylacetaldehyde, NAD) (EC 1.2.1.39, 1.2.1.5), encoded by Aldh3b1.
- ATP + CoA + Phenylacetate + 0.915963 prot_standard → AMP + Phenylacetyl Coenzyme A + Diphosphate in the cytoplasm. Phenylacetate-CoA ligase (EC 6.2.1.30), no gene assigned.
- L-Glutamine + Phenylacetyl Coenzyme A + 0.915963 prot_standard → CoA + (2S)-4-Carbamoyl-2-(2-Phenylacetamido)Butanoate in the cytoplasm. Phenylacetyl-CoA:L-glutamine alpha-N-phenylacetyltransferase (EC 2.3.1.14), no gene assigned.
- H2O + NAD+ + Phenylacetaldehyde + 0.306871 prot_B7ZN13 → 2 H+ + NADH + Phenylacetate in the cytoplasm. Aldehyde dehydrogenase (phenylacetaldehyde, NAD) (EC 1.2.1.39, 1.2.1.5), encoded by Aldh3a1.
- H2O + NAD+ + Phenylacetaldehyde + 0.21988 prot_A0A087WS45 → 2 H+ + NADH + Phenylacetate in the cytoplasm. Aldehyde dehydrogenase (phenylacetaldehyde, NAD) (EC 1.2.1.39, 1.2.1.5), encoded by Aldh3b3.
- H2O + NAD+ + Phenylacetaldehyde + 0.29435 prot_E9Q3E1 → 2 H+ + NADH + Phenylacetate in the cytoplasm. Aldehyde dehydrogenase (phenylacetaldehyde, NAD) (EC 1.2.1.39, 1.2.1.5), encoded by Aldh3b2.
- H2O + NAD+ + Phenylacetaldehyde + 3.24983 prot_Q3UIA4 → 2 H+ + NADH + Phenylacetate in the cytoplasm. Aldehyde dehydrogenase (phenylacetaldehyde, NAD) (EC 1.2.1.39, 1.2.1.5), encoded by Aldh1a3.
- Oxygen + 4.67075 prot_P24529 + 5,6,7,8-Tetrahydrobiopterin + L-Tyrosine → L-Dopa + 6,7-Dihydrobiopterin + H2O in the cytoplasm. L-Tyrosine, Tetrahydrobiopterin:Oxygen Oxidoreductase (3-Hydroxylating), encoded by Th.
- L-Dopa + L-Dopachromate + 0.915963 prot_standard → 2-Carboxy-2,3-Dihydro-5,6-Dihydroxyindole + L-Dopaquinone in the cytoplasm. HMR 6876 (reversible), no gene assigned.
- 2-Carboxy-2,3-Dihydro-5,6-Dihydroxyindole + L-Dopaquinone + 0.915963 prot_standard → L-Dopa + L-Dopachromate in the cytoplasm. HMR 6876, no gene assigned.
- 3,4-Dihydroxymandelate + S-Adenosyl-L-Methionine + 8.27329 prot_O88587 → 3-Methoxy-4-Hydroxymandelate + S-Adenosyl-L-Homocysteine + H+ in the cytoplasm. Catechol O-Methyltransferase, encoded by Comt.
- 3-Methoxy-4-Hydroxymandelate + S-Adenosyl-L-Homocysteine + H+ + 8.27329 prot_O88587 → 3,4-Dihydroxymandelate + S-Adenosyl-L-Methionine in the cytoplasm. Catechol O-Methyltransferase (reversible), encoded by Comt.
- 3,4-Dihydroxymandelate + S-Adenosyl-L-Methionine + 8.09371 prot_A1Y9I9 → 3-Methoxy-4-Hydroxymandelate + S-Adenosyl-L-Homocysteine + H+ in the cytoplasm. Catechol O-Methyltransferase, encoded by Tomt.
- 3-Methoxy-4-Hydroxymandelate + S-Adenosyl-L-Homocysteine + H+ + 8.09371 prot_A1Y9I9 → 3,4-Dihydroxymandelate + S-Adenosyl-L-Methionine in the cytoplasm. Catechol O-Methyltransferase (reversible), encoded by Tomt.
- 3-(4-Hydroxyphenyl)Pyruvate + H+ + NADH + 0.915963 prot_standard → 3-(4-Hydroxyphenyl)Lactate + NAD+ in the cytoplasm. (R)-4-Hydroxyphenyllactate Dehydrogenase, no gene assigned.
- 3,3-Diiodo-L-Thyronine + Iodide + NADP+ + 0.117401 prot_K3W4Q2 → NADPH + 3,3,5-Triiodo-L-Thyronine in the cytoplasm. Thyroxine 5'-Deiodinase, encoded by Dio3.
- NADPH + 0.0351609 prot_K3W4Q2 + 3,3,5-Triiodo-L-Thyronine → 3,3-Diiodo-L-Thyronine + Iodide + NADP+ in the cytoplasm. Thyroxine 5'-Deiodinase (reversible), encoded by Dio3.
- 3,3-Diiodo-L-Thyronine + Iodide + NADP+ + 7630.06 prot_A0A8Z1S5Q0 → NADPH + 3,3,5-Triiodo-L-Thyronine in the cytoplasm. Thyroxine 5'-Deiodinase, encoded by Dio2.
- NADPH + 7630.06 prot_A0A8Z1S5Q0 + 3,3,5-Triiodo-L-Thyronine → 3,3-Diiodo-L-Thyronine + Iodide + NADP+ in the cytoplasm. Thyroxine 5'-Deiodinase (reversible), encoded by Dio2.
- 3,3-Diiodo-L-Thyronine + Iodide + NADP+ + 16.9397 prot_Q8C9B9 → NADPH + 3,3,5-Triiodo-L-Thyronine in the cytoplasm. Thyroxine 5'-Deiodinase, encoded by Dio1.
- NADPH + 13.7894 prot_Q8C9B9 + 3,3,5-Triiodo-L-Thyronine → 3,3-Diiodo-L-Thyronine + Iodide + NADP+ in the cytoplasm. Thyroxine 5'-Deiodinase (reversible), encoded by Dio1.
- 3,3-Diiodo-L-Thyronine + Iodide + NADP+ + 7630.06 prot_A0A8Z1S5Q0 → 3,3',5'-Triiodothyronine + NADPH in the cytoplasm. Thyroxine 5'-Deiodinase, encoded by Dio2.
- 3,3',5'-Triiodothyronine + NADPH + 7630.06 prot_A0A8Z1S5Q0 → 3,3-Diiodo-L-Thyronine + Iodide + NADP+ in the cytoplasm. Thyroxine 5'-Deiodinase (reversible), encoded by Dio2.
- 3,3-Diiodo-L-Thyronine + Iodide + NADP+ + 16.9397 prot_Q8C9B9 → 3,3',5'-Triiodothyronine + NADPH in the cytoplasm. Thyroxine 5'-Deiodinase, encoded by Dio1.
- 3,3',5'-Triiodothyronine + NADPH + 13.7894 prot_Q8C9B9 → 3,3-Diiodo-L-Thyronine + Iodide + NADP+ in the cytoplasm. Thyroxine 5'-Deiodinase (reversible), encoded by Dio1.
- Iodide + NADP+ + 7630.06 prot_A0A8Z1S5Q0 + 3,3,5-Triiodo-L-Thyronine → NADPH + L-Thyroxine in the cytoplasm. L-Thyroxine Iodohydrolase (Reducing), encoded by Dio2.
- NADPH + 7630.06 prot_A0A8Z1S5Q0 + L-Thyroxine → Iodide + NADP+ + 3,3,5-Triiodo-L-Thyronine in the cytoplasm. L-Thyroxine Iodohydrolase (Reducing) (reversible), encoded by Dio2.
- Iodide + NADP+ + 16.9397 prot_Q8C9B9 + 3,3,5-Triiodo-L-Thyronine → NADPH + L-Thyroxine in the cytoplasm. L-Thyroxine Iodohydrolase (Reducing), encoded by Dio1.
- NADPH + 13.7894 prot_Q8C9B9 + L-Thyroxine → Iodide + NADP+ + 3,3,5-Triiodo-L-Thyronine in the cytoplasm. L-Thyroxine Iodohydrolase (Reducing) (reversible), encoded by Dio1.
- 3,3',5'-Triiodothyronine + 3'-Phosphoadenylyl Sulfate + 0.2382 prot_Q9QWG7 → H+ + Adenosine 3,5-Bismonophosphate + Triiodothyronine Sulfate in the cytoplasm. HMR 6838, encoded by Sult1b1.
- H2O + 11.6073 prot_A0AAA9WWD8 + Triiodothyronine Sulfate → 3,3',5'-Triiodothyronine + H+ + Sulfate in the cytoplasm. Steryl-Sulfatase, encoded by Sts.
- 3,3',5'-Triiodothyronine + 3'-Phosphoadenylyl Sulfate + 0.238554 prot_Q9D939 → H+ + Adenosine 3,5-Bismonophosphate + Triiodothyronine Sulfate in the cytoplasm. HMR 6838, encoded by Sult1c2.
- 3,3',5'-Triiodothyronine + 3'-Phosphoadenylyl Sulfate + 27.6475 prot_D3Z2P8 → H+ + Adenosine 3,5-Bismonophosphate + Triiodothyronine Sulfate in the cytoplasm. HMR 6838, encoded by Sult1a1.
- Oxygen + 0.000486162 prot_Q99NK7 + L-Tyrosine → L-Dopaquinone + H2O in the cytoplasm. L-Tyrosine, L-Dopa:Oxygen Oxidoreductase, encoded by Tyr.
- Oxygen + L-Phenylalanine + 0.0212664 prot_A0A0A6YXQ7 → 2-Phenylacetamide + CO2 + H2O in the cytoplasm. L-Phenylalanine:Oxygen Oxidoreductase (Decarboxylating), encoded by Prdx6.
- 2-Phenylacetamide + H2O + 0.915963 prot_standard → Ammonium + Phenylacetate in the cytoplasm. 2-Phenylacetamide Amidohydrolase, no gene assigned.
- Oxygen + L-Phenylalanine + 1.46087 prot_Q3V1J3 → 2-Phenylacetamide + CO2 + H2O in the cytoplasm. L-Phenylalanine:Oxygen Oxidoreductase (Decarboxylating), encoded by Epx.
- Oxygen + L-Phenylalanine + 8.8261 prot_Q80U60 → 2-Phenylacetamide + CO2 + H2O in the cytoplasm. L-Phenylalanine:Oxygen Oxidoreductase (Decarboxylating), encoded by Pxdn.
- Oxygen + L-Phenylalanine + 46.2053 prot_A7M7R7 → 2-Phenylacetamide + CO2 + H2O in the cytoplasm. L-Phenylalanine:Oxygen Oxidoreductase (Decarboxylating), encoded by Lpo.
- H2O + Oxygen + 2-Phenylethanaminium + 0.510967 prot_E9Q3X6 → Hydrogen Peroxide + Ammonium + Phenylacetaldehyde in the cytoplasm. Phenethylamine oxidase (EC 1.4.3.21, 1.4.3.22, 1.4.3.4, 1.4.3.6), encoded by Maob.
- H2O + Oxygen + 2-Phenylethanaminium + 7.19023 prot_Q3TPD9 → Hydrogen Peroxide + Ammonium + Phenylacetaldehyde in the cytoplasm. Phenethylamine oxidase (EC 1.4.3.21, 1.4.3.22, 1.4.3.4, 1.4.3.6), encoded by Maoa.
- H2O + Oxygen + 2-Phenylethanaminium + 2.92523 prot_A0A0N4SUP5 → Hydrogen Peroxide + Ammonium + Phenylacetaldehyde in the cytoplasm. Phenethylamine oxidase (EC 1.4.3.21, 1.4.3.22, 1.4.3.4, 1.4.3.6), encoded by Aoc1.
- H2O + Oxygen + 2-Phenylethanaminium + 2.73745 prot_A2A4I9 → Hydrogen Peroxide + Ammonium + Phenylacetaldehyde in the cytoplasm. Phenethylamine oxidase (EC 1.4.3.21, 1.4.3.22, 1.4.3.4, 1.4.3.6), encoded by Aoc2.
- 2-Oxoglutarate + L-Phenylalanine + 0.0398965 prot_P05201 → L-Glutamate + Keto-Phenylpyruvate in the cytoplasm. Phenylalanine transaminase (EC 2.6.1.1, 2.6.1.5, 2.6.1.57, 2.6.1.9), encoded by Got1.
- L-Glutamate + Keto-Phenylpyruvate + 0.0191741 prot_P05201 → 2-Oxoglutarate + L-Phenylalanine in the cytoplasm. Phenylalanine transaminase (reversible) (EC 2.6.1.1, 2.6.1.5, 2.6.1.57, 2.6.1.9), encoded by Got1.
- Oxygen + L-Phenylalanine + 0.134552 prot_A0A1W2P781 + 5,6,7,8-Tetrahydrobiopterin → 4A-Hydroxytetrahydrobiopterin + L-Tyrosine in the cytoplasm. L-Phenylalanine,tetrahydrobiopterin:oxygen oxidoreductase (4-hydroxylating), encoded by Pah.
- H2O + Oxygen + L-Tyrosine → 3-(4-Hydroxyphenyl)Pyruvate + Hydrogen Peroxide + Ammonium in the cytoplasm. L-Tyrosine oxidase (EC 1.4.3.2), encoded by Il4i1b.
- H2O + Oxygen + 2.64235 prot_A0A0R4J0C2 + L-Tyrosine → 3-(4-Hydroxyphenyl)Pyruvate + Hydrogen Peroxide + Ammonium in the cytoplasm. L-Tyrosine oxidase (EC 1.4.3.2), encoded by Il4i1.
- H+ + L-Phenylalanine + 0.486477 prot_O35958 → CO2 + 2-Phenylethanaminium in the cytoplasm. L-Phenylalanine carboxy-lyase (EC 4.1.1.28, 4.1.1.53), encoded by Ddc.
- H+ + NADH + Keto-Phenylpyruvate + 0.915963 prot_standard → NAD+ + Phenyllactate in the cytoplasm. Formation of Phenyl-Lactate (reversible), no gene assigned.
- NAD+ + Phenyllactate + 0.915963 prot_standard → H+ + NADH + Keto-Phenylpyruvate in the cytoplasm. Formation of Phenyl-Lactate, no gene assigned.
- Oxygen + Keto-Phenylpyruvate + 2.2702 prot_D3Z1U3 → 2-Hydroxyphenylacetate + CO2 in the cytoplasm. Phenylpyruvate:oxygen oxidoreductase (hydroxylating,decarboxylating) (EC 1.13.11.27), encoded by Hpd.
- 2-Oxoglutarate [mitochondrion] + L-Phenylalanine [mitochondrion] + 1.63527 prot_D3Z307 [cytoplasm] → L-Glutamate [mitochondrion] + Keto-Phenylpyruvate [mitochondrion]. L-Phenylalanine:2-oxoglutarate aminotransferase, mitochondria (EC 2.6.1.1, 2.6.1.5, 2.6.1.57, 2.6.1.9), encoded by Tat.
- L-Glutamate [mitochondrion] + Keto-Phenylpyruvate [mitochondrion] + 1.10532 prot_D3Z307 [cytoplasm] → 2-Oxoglutarate [mitochondrion] + L-Phenylalanine [mitochondrion]. L-Phenylalanine:2-oxoglutarate aminotransferase, mitochondria (reversible) (EC 2.6.1.1, 2.6.1.5, 2.6.1.57, 2.6.1.9), encoded by Tat.
- 2-Oxoglutarate [mitochondrion] + L-Phenylalanine [mitochondrion] + 4.87767 prot_P05202 [cytoplasm] → L-Glutamate [mitochondrion] + Keto-Phenylpyruvate [mitochondrion]. L-Phenylalanine:2-oxoglutarate aminotransferase, mitochondria (EC 2.6.1.1, 2.6.1.5, 2.6.1.57, 2.6.1.9), encoded by Got2.
- L-Glutamate [mitochondrion] + Keto-Phenylpyruvate [mitochondrion] + 0.0196563 prot_P05202 [cytoplasm] → 2-Oxoglutarate [mitochondrion] + L-Phenylalanine [mitochondrion]. L-Phenylalanine:2-oxoglutarate aminotransferase, mitochondria (reversible) (EC 2.6.1.1, 2.6.1.5, 2.6.1.57, 2.6.1.9), encoded by Got2.

Genes: Aldh3b1, Aldh3a1, Aldh3b3, Aldh3b2, Aldh1a3, Th, Maob, Maoa, Comt, Tomt, Dio3, Dio2, Dio1, Sult1b1, Sult1c2, Sult1a1, Sts, Tyr, Prdx6, Epx, Pxdn, Lpo, Aoc1, Aoc2, Glyat, Got1, Tat, Got2, Pah, Ddc, Hpd, Il4i1b, Il4i1